bin10.fa_assembly.RAST.mdl (vicru93/Community-scale-metabolic-modelling-in-AD): Propanoate metabolism
Organism: an organism or community that the file does not name
7 reactions and 15 genes.
The model file names no subsystems; reactions are grouped by the subsystem or pathway that their identifiers have in BiGG, VMH, KEGG or MetaCyc, so a group may be only a fragment of its pathway.

- H+ + D-methylmalonyl-CoA → CO2 + Propionyl-CoA in the cytosol. (S)-methylmalonyl-CoA carboxy-lyase (propanoyl-CoA-forming) (EC 4.1.1.94, 4.1.1.41, 7.2.4.3), encoded by bin10.fa_assembly.RAST.CDS.1577 and bin10.fa_assembly.RAST.CDS.1577_mRNA. Rhea 21399; KEGG R00923; MetaNetX MNXR101656.
- Phosphate + Propionyl-CoA ⇌ CoA + Propionyl phosphate in the cytosol. propanoyl-CoA:phosphate propanoyltransferase (EC 2.3.1.-, 2.3.1.222, 2.3.1.8), encoded by bin10.fa_assembly.RAST.CDS.234_mRNA and bin10.fa_assembly.RAST.CDS.234. Rhea 28049, 28047; KEGG R00921; MetaNetX MNXR102416.
- NAD + 1,2-Propanediol ⇌ NADH + H+ + L-Lactaldehyde in the cytosol. Propane-1,2-diol:NAD+ oxidoreductase (EC 1.1.1.77), encoded by bin10.fa_assembly.RAST.CDS.1947_mRNA and bin10.fa_assembly.RAST.CDS.1947. KEGG R02257; MetaNetX MNXR107413.
- NADH + H+ + Propanal ⇌ NAD + Optal in the cytosol. Propane-1,3-diol:NAD+ 1-oxidoreductase (EC 1.1.1.1, 1.1.1.202), encoded by bin10.fa_assembly.RAST.CDS.2226_mRNA and bin10.fa_assembly.RAST.CDS.2226. Rhea 50707; KEGG R02377; MetaNetX MNXR95727.
- Acetate + Acetoacetyl-CoA → Acetyl-CoA + Acetoacetate in the cytosol. Acetoacetyl-CoA:acetate CoA-transferase (EC 2.8.3.8, 2.8.3.-), encoded by bin10.fa_assembly.RAST.CDS.849 or (bin10.fa_assembly.RAST.CDS.850_mRNA and bin10.fa_assembly.RAST.CDS.850). Rhea 27809; KEGG R01359; MetaNetX MNXR95193.
- CoA + 2-Oxobutyrate + 2 Oxidizedferredoxin → CO2 + H+ + Propionyl-CoA + 2 Reducedferredoxin in the cytosol. 2-oxobutanoate:ferredoxin 2-oxidoreductase (CoA-propanoylating) (EC 1.2.7.1, 1.2.7.2), encoded by bin10.fa_assembly.RAST.CDS.108 and bin10.fa_assembly.RAST.CDS.272_mRNA and bin10.fa_assembly.RAST.CDS.272 and bin10.fa_assembly.RAST.CDS.108_mRNA. KEGG R01199; MetaNetX MNXR106860.
- NH3 + 2-Oxobutyrate → 1-Aminocyclopropane-1-carboxylate + H2O in the cytosol. 1-aminocyclopropane-1-carboxylate aminohydrolase (isomerizing) (EC 3.5.99.7, 4.1.99.4), no gene assigned. Rhea 16934, 16936; KEGG R00997; MetaNetX MNXR95217.